Taurine and hypotaurine metabolism in Spirochaeta smaragdinae (strain DSM 11293 / JCM 15392 / SEBR 4228)
Subsystem of Path2Models BMID000000140946, a genome-scale metabolic model of Spirochaeta smaragdinae (strain DSM 11293 / JCM 15392 / SEBR 4228). It holds 3 reactions and 12 genes.
The model assigns no subsystems; reactions are grouped by the KEGG pathway of their KEGG reaction, so a group may be only a fragment of its pathway. Arrows are two-way because the pipeline did not curate directions.

reaction | equation | compartment | EC | gene rule | PMID
acetyl-CoA:phosphate acetyltransferase | CoA + acetyl phosphate(2-) <=> acetyl-CoA(4-) + phosphate | intracellular | 2.3.1.8 | Spirs_1512 or MetaCyc_GI0C_1529_MONOMER | -
ATP:acetate phosphotransferase | acetyl phosphate(2-) + ADP <=> acetate + ATP | intracellular | 2.7.2.1, 2.7.2.15 | Spirs_2158 or Spirs_2562 or MetaCyc_GI0C_2602_MONOMER or MetaCyc_GI0C_2190_MONOMER | -
L-glutamate:NAD+ oxidoreductase (deaminating) | H2O + NAD(+) + L-glutamate <=> H(+) + NADH(2-) + NH4(+) + 2-oxoglutarate | intracellular | 1.4.1.2, 1.4.1.3, 1.4.1.4 | Spirs_3994 or Spirs_0233 or Spirs_1641 or Spirs_2326 or Spirs_2327 or Spirs_3996 | -